# Biosynthesis of secondary metabolites - Streptomyces violaceoruber (part 1 of 3)
KEGG pathway svu01110
Organism: Streptomyces violaceoruber (Prokaryotes > Bacteria > Actinomycetota > Streptomyces)
The steps and any description are KEGG's general ones. This genome's genes are matched to them by orthology.
Class: Pathway map

## Valine/isoleucine biosynthesis, pyruvate => valine / 2-oxobutanoate => isoleucine (module M00019, complete in this genome)
Step 1: Pyruvate <=> (S)-2-Acetolactate. (S)-2-Acetolactate + CO2 <=> 2 Pyruvate (R00226, EC 2.2.1.6). Catalysed by acetolactate synthase I/II/III large subunit: B1H20_03490, B1H20_10895, B1H20_26030; acetolactate synthase I/III small subunit: B1H20_26035.
Step 2: (S)-2-Acetolactate <=> 3-Hydroxy-3-methyl-2-oxobutanoic acid (R05071, EC 1.1.1.86). Catalysed by ketol-acid reductoisomerase: B1H20_26040.
Step 3: 3-Hydroxy-3-methyl-2-oxobutanoic acid <=> (R)-2,3-Dihydroxy-3-methylbutanoate. (R)-2,3-Dihydroxy-3-methylbutanoate + NADP+ <=> 3-Hydroxy-3-methyl-2-oxobutanoic acid + NADPH + H+ (R04440, EC 1.1.1.86). Catalysed by ketol-acid reductoisomerase: B1H20_26040.
Alternative to steps 2-3: (S)-2-Acetolactate => (R)-2,3-Dihydroxy-3-methylbutanoate. (R)-2,3-Dihydroxy-3-methylbutanoate + NADP+ <=> (S)-2-Acetolactate + NADPH + H+ (R04439, EC 1.1.1.86). Catalysed by ketol-acid reductoisomerase: B1H20_26040.
Step 4: (R)-2,3-Dihydroxy-3-methylbutanoate <=> 3-Methyl-2-oxobutanoic acid. (R)-2,3-Dihydroxy-3-methylbutanoate <=> 3-Methyl-2-oxobutanoic acid + H2O (R04441, EC 4.2.1.9). Catalysed by dihydroxy-acid dehydratase: B1H20_19965.
Step 5: 3-Methyl-2-oxobutanoic acid <=> L-Valine. L-Valine + 2-Oxoglutarate <=> 3-Methyl-2-oxobutanoic acid + L-Glutamate (R01214, EC 2.6.1.42). Catalysed by branched-chain amino acid aminotransferase: B1H20_04645, B1H20_26110.
Step 6: New starting compound: 2-Oxobutanoate <=> (S)-2-Aceto-2-hydroxybutanoate. Pyruvate + 2-Oxobutanoate <=> (S)-2-Aceto-2-hydroxybutanoate + CO2 (R08648, EC 2.2.1.6). Catalysed by acetolactate synthase I/II/III large subunit: B1H20_03490, B1H20_10895, B1H20_26030; acetolactate synthase I/III small subunit: B1H20_26035.
Step 7: (S)-2-Aceto-2-hydroxybutanoate <=> (R)-3-Hydroxy-3-methyl-2-oxopentanoate (R05069, EC 1.1.1.86). Catalysed by ketol-acid reductoisomerase: B1H20_26040.
Step 8: (R)-3-Hydroxy-3-methyl-2-oxopentanoate <=> (R)-2,3-Dihydroxy-3-methylpentanoate. (R)-2,3-Dihydroxy-3-methylpentanoate + NADP+ <=> (R)-3-Hydroxy-3-methyl-2-oxopentanoate + NADPH + H+ (R05068, EC 1.1.1.86). Catalysed by ketol-acid reductoisomerase: B1H20_26040.
Step 9: (R)-2,3-Dihydroxy-3-methylpentanoate <=> (S)-3-Methyl-2-oxopentanoic acid. (R)-2,3-Dihydroxy-3-methylpentanoate <=> (S)-3-Methyl-2-oxopentanoic acid + H2O (R05070, EC 4.2.1.9). Catalysed by dihydroxy-acid dehydratase: B1H20_19965.
Step 10: (S)-3-Methyl-2-oxopentanoic acid <=> L-Isoleucine. L-Isoleucine + 2-Oxoglutarate <=> (S)-3-Methyl-2-oxopentanoic acid + L-Glutamate (R02199, EC 2.6.1.42). Catalysed by branched-chain amino acid aminotransferase: B1H20_04645, B1H20_26110.

## Histidine biosynthesis, PRPP => histidine (module M00026, complete in this genome)
Step 1: 5-Phospho-alpha-D-ribose 1-diphosphate <=> 1-(5-Phospho-D-ribosyl)-ATP. 1-(5-Phospho-D-ribosyl)-ATP + Diphosphate <=> ATP + 5-Phospho-alpha-D-ribose 1-diphosphate (R01071, EC 2.4.2.17). Catalysed by ATP phosphoribosyltransferase: B1H20_04125.
Step 2: 1-(5-Phospho-D-ribosyl)-ATP <=> Phosphoribosyl-AMP. 1-(5-Phospho-D-ribosyl)-ATP + H2O <=> Phosphoribosyl-AMP + Diphosphate (R04035, EC 3.6.1.31). Catalysed by phosphoribosyl-ATP pyrophosphohydrolase: B1H20_04130.
Step 3: Phosphoribosyl-AMP <=> 5-(5-Phospho-D-ribosylaminoformimino)-1-(5-phosphoribosyl)-imidazole-4-carboxamide. Phosphoribosyl-AMP + H2O <=> 5-(5-Phospho-D-ribosylaminoformimino)-1-(5-phosphoribosyl)-imidazole-4-carboxamide (R04037, EC 3.5.4.19). Catalysed by phosphoribosyl-AMP cyclohydrolase: B1H20_07110.
Step 4: 5-(5-Phospho-D-ribosylaminoformimino)-1-(5-phosphoribosyl)-imidazole-4-carboxamide <=> N-(5'-Phospho-D-1'-ribulosylformimino)-5-amino-1-(5''-phospho-D-ribosyl)-4-imidazolecarboxamide (R04640, EC 5.3.1.16). Catalysed by phosphoribosyl isomerase A: B1H20_07140.
Step 5: N-(5'-Phospho-D-1'-ribulosylformimino)-5-amino-1-(5''-phospho-D-ribosyl)-4-imidazolecarboxamide <=> D-erythro-1-(Imidazol-4-yl)glycerol 3-phosphate. N-(5'-Phospho-D-1'-ribulosylformimino)-5-amino-1-(5''-phospho-D-ribosyl)-4-imidazolecarboxamide + L-Glutamine <=> D-erythro-1-(Imidazol-4-yl)glycerol 3-phosphate + 1-(5'-Phosphoribosyl)-5-amino-4-imidazolecarboxamide + L-Glutamate (R04558, EC 4.3.2.10). Catalysed by imidazole glycerol-phosphate synthase subunit HisF: B1H20_02210, B1H20_07130; imidazole glycerol-phosphate synthase subunit HisH: B1H20_07145.
Step 6: D-erythro-1-(Imidazol-4-yl)glycerol 3-phosphate <=> 3-(Imidazol-4-yl)-2-oxopropyl phosphate. D-erythro-1-(Imidazol-4-yl)glycerol 3-phosphate <=> 3-(Imidazol-4-yl)-2-oxopropyl phosphate + H2O (R03457, EC 4.2.1.19). Catalysed by imidazoleglycerol-phosphate dehydratase: B1H20_07150.
Step 7: 3-(Imidazol-4-yl)-2-oxopropyl phosphate <=> L-Histidinol phosphate. L-Histidinol phosphate + 2-Oxoglutarate <=> 3-(Imidazol-4-yl)-2-oxopropyl phosphate + L-Glutamate (R03243, EC 2.6.1.9). Catalysed by histidinol-phosphate aminotransferase: B1H20_06290, B1H20_07155, B1H20_17415.
Step 8: L-Histidinol phosphate <=> L-Histidinol. L-Histidinol phosphate + H2O <=> L-Histidinol + Orthophosphate (R03013, EC 3.1.3.15). Catalysed by histidinol-phosphatase: B1H20_24435.
Step 9: L-Histidinol <=> L-Histidinal. L-Histidinol + NAD+ <=> L-Histidinal + NADH + H+ (R03012, EC 1.1.1.23). Catalysed by histidinol dehydrogenase: B1H20_07160.
Step 10: L-Histidinal <=> L-Histidine. L-Histidinal + H2O + NAD+ <=> L-Histidine + NADH + H+ (R01163, EC 1.1.1.23). Catalysed by histidinol dehydrogenase: B1H20_07160.

## Heme biosynthesis, plants and bacteria, glutamate => heme (module M00121, complete in this genome)
Step 1: L-Glutamate <=> L-Glutamyl-tRNA(Glu). tRNA(Glu) + L-Glutamate + ATP <=> L-Glutamyl-tRNA(Glu) + Diphosphate + AMP (R05578, EC 6.1.1.17). Catalysed by glutamyl-tRNA synthetase: B1H20_26365.
Step 2: L-Glutamyl-tRNA(Glu) <=> (S)-4-Amino-5-oxopentanoate. L-Glutamyl-tRNA(Glu) + NADPH + H+ <=> (S)-4-Amino-5-oxopentanoate + tRNA(Glu) + NADP+ (R04109, EC 1.2.1.70). Catalysed by glutamyl-tRNA reductase: B1H20_20085.
Step 3: (S)-4-Amino-5-oxopentanoate <=> 5-Aminolevulinate. 5-Aminolevulinate <=> (S)-4-Amino-5-oxopentanoate (R02272, EC 5.4.3.8). Catalysed by glutamate-1-semialdehyde 2,1-aminomutase: B1H20_02190, B1H20_13930.
Step 4: 5-Aminolevulinate <=> Porphobilinogen. 2 5-Aminolevulinate <=> Porphobilinogen + 2 H2O (R00036, EC 4.2.1.24). Catalysed by porphobilinogen synthase: B1H20_20100.
Step 5: Porphobilinogen <=> Hydroxymethylbilane. 4 Porphobilinogen + H2O <=> Hydroxymethylbilane + 4 Ammonia (R00084, EC 2.5.1.61). Catalysed by hydroxymethylbilane synthase: B1H20_16185, B1H20_20090.
Step 6: Hydroxymethylbilane <=> Uroporphyrinogen III. Hydroxymethylbilane <=> Uroporphyrinogen III + H2O (R03165, EC 4.2.1.75). Catalysed by uroporphyrinogen-III synthase: B1H20_11920; uroporphyrinogen III methyltransferase / synthase: B1H20_20095.
Step 7: Uroporphyrinogen III <=> Coproporphyrinogen III. Uroporphyrinogen III <=> Coproporphyrinogen III + 4 CO2 (R03197, EC 4.1.1.37). Catalysed by uroporphyrinogen decarboxylase: B1H20_28570.
Step 8: Coproporphyrinogen III <=> Protoporphyrinogen IX. Coproporphyrinogen III + 2 S-Adenosyl-L-methionine <=> Protoporphyrinogen IX + 2 CO2 + 2 L-Methionine + 2 5'-Deoxyadenosine (R06895, EC 1.3.98.3). Catalysed by oxygen-independent coproporphyrinogen III oxidase: B1H20_31645.
Step 9: Protoporphyrinogen IX <=> Protoporphyrin. Protoporphyrinogen IX + 3 Oxygen <=> Protoporphyrin + 3 Hydrogen peroxide (R03222, EC 1.3.3.4). Catalysed by protoporphyrinogen/coproporphyrinogen III oxidase: B1H20_28600.
Step 10: Protoporphyrin <=> Heme. Protoporphyrin + Fe2+ <=> Heme + 2 H+ (R00310, EC 4.98.1.1). Catalysed by protoporphyrin/coproporphyrin ferrochelatase: B1H20_27670.

## Riboflavin biosynthesis, plants and bacteria, GTP => riboflavin/FMN/FAD (module M00125, complete in this genome)
Step 1: GTP <=> 2,5-Diamino-6-(5-phospho-D-ribosylamino)pyrimidin-4(3H)-one. GTP + 4 H2O <=> Formate + 2,5-Diamino-6-(5-phospho-D-ribosylamino)pyrimidin-4(3H)-one + 2 Orthophosphate (R00425, EC 3.5.4.25). Catalysed by 3,4-dihydroxy 2-butanone 4-phosphate synthase / GTP cyclohydrolase II: B1H20_04140.
Step 2: 2,5-Diamino-6-(5-phospho-D-ribosylamino)pyrimidin-4(3H)-one <=> 5-Amino-6-(5'-phosphoribosylamino)uracil. 2,5-Diamino-6-(5-phospho-D-ribosylamino)pyrimidin-4(3H)-one + H2O <=> 5-Amino-6-(5'-phosphoribosylamino)uracil + Ammonia (R03459, EC 3.5.4.26). Catalysed by diaminohydroxyphosphoribosylaminopyrimidine deaminase / 5-amino-6-(5-phosphoribosylamino)uracil reductase: B1H20_04155.
Step 3: 5-Amino-6-(5'-phosphoribosylamino)uracil <=> 5-Amino-6-(5'-phospho-D-ribitylamino)uracil. 5-Amino-6-(5'-phospho-D-ribitylamino)uracil + NADP+ <=> 5-Amino-6-(5'-phosphoribosylamino)uracil + NADPH + H+ (R03458, EC 1.1.1.193). Catalysed by diaminohydroxyphosphoribosylaminopyrimidine deaminase / 5-amino-6-(5-phosphoribosylamino)uracil reductase: B1H20_04155.
Step 4: 5-Amino-6-(5'-phospho-D-ribitylamino)uracil <=> 5-Amino-6-(1-D-ribitylamino)uracil. 5-Amino-6-(5'-phospho-D-ribitylamino)uracil + H2O <=> 5-Amino-6-(1-D-ribitylamino)uracil + Orthophosphate (R07280, EC 3.1.3.104). Catalysed by FMN hydrolase / 5-amino-6-(5-phospho-D-ribitylamino)uracil phosphatase: B1H20_13640, B1H20_14675.
Step 5: New starting compound: D-Ribulose 5-phosphate <=> L-3,4-Dihydroxybutan-2-one 4-phosphate. D-Ribulose 5-phosphate <=> L-3,4-Dihydroxybutan-2-one 4-phosphate + Formate (R07281, EC 4.1.99.12). Catalysed by 3,4-dihydroxy 2-butanone 4-phosphate synthase / GTP cyclohydrolase II: B1H20_04140.
Step 6: 5-Amino-6-(1-D-ribitylamino)uracil + L-3,4-Dihydroxybutan-2-one 4-phosphate <=> 6,7-Dimethyl-8-(D-ribityl)lumazine. 5-Amino-6-(1-D-ribitylamino)uracil + L-3,4-Dihydroxybutan-2-one 4-phosphate <=> 6,7-Dimethyl-8-(D-ribityl)lumazine + 2 H2O + Orthophosphate (R04457, EC 2.5.1.78). Catalysed by 6,7-dimethyl-8-ribityllumazine synthase: B1H20_04135.
Step 7: 6,7-Dimethyl-8-(D-ribityl)lumazine <=> Riboflavin. 2 6,7-Dimethyl-8-(D-ribityl)lumazine <=> Riboflavin + 5-Amino-6-(1-D-ribitylamino)uracil (R00066, EC 2.5.1.9). Catalysed by riboflavin synthase: B1H20_04150.
Step 8: Riboflavin <=> FMN. ATP + Riboflavin <=> ADP + FMN (R00549, EC 2.7.1.26). Catalysed by riboflavin kinase / FMN adenylyltransferase: B1H20_27015.
Step 9: FMN <=> FAD. ATP + FMN <=> Diphosphate + FAD (R00161, EC 2.7.7.2). Catalysed by riboflavin kinase / FMN adenylyltransferase: B1H20_27015.

## C5 isoprenoid biosynthesis, non-mevalonate pathway (module M00096, complete in this genome)
Step 1: D-Glyceraldehyde 3-phosphate + Pyruvate <=> 1-Deoxy-D-xylulose 5-phosphate. Pyruvate + D-Glyceraldehyde 3-phosphate <=> 1-Deoxy-D-xylulose 5-phosphate + CO2 (R05636, EC 2.2.1.7). Catalysed by 1-deoxy-D-xylulose-5-phosphate synthase: B1H20_28495.
Step 2: 1-Deoxy-D-xylulose 5-phosphate <=> 2-C-Methyl-D-erythritol 4-phosphate. 2-C-Methyl-D-erythritol 4-phosphate + NADP+ <=> 1-Deoxy-D-xylulose 5-phosphate + NADPH + H+ (R05688, EC 1.1.1.267). Catalysed by 1-deoxy-D-xylulose-5-phosphate reductoisomerase: B1H20_26930.
Step 3: 2-C-Methyl-D-erythritol 4-phosphate <=> 4-(Cytidine 5'-diphospho)-2-C-methyl-D-erythritol. 2-C-Methyl-D-erythritol 4-phosphate + CTP <=> 4-(Cytidine 5'-diphospho)-2-C-methyl-D-erythritol + Diphosphate (R05633, EC 2.7.7.60). Catalysed by 2-C-methyl-D-erythritol 4-phosphate cytidylyltransferase: B1H20_19285.
Step 4: 4-(Cytidine 5'-diphospho)-2-C-methyl-D-erythritol <=> 2-Phospho-4-(cytidine 5'-diphospho)-2-C-methyl-D-erythritol. 4-(Cytidine 5'-diphospho)-2-C-methyl-D-erythritol + ATP <=> 2-Phospho-4-(cytidine 5'-diphospho)-2-C-methyl-D-erythritol + ADP (R05634, EC 2.7.1.148). Catalysed by 4-diphosphocytidyl-2-C-methyl-D-erythritol kinase: B1H20_13065.
Step 5: 2-Phospho-4-(cytidine 5'-diphospho)-2-C-methyl-D-erythritol <=> 2-C-Methyl-D-erythritol 2,4-cyclodiphosphate. 2-Phospho-4-(cytidine 5'-diphospho)-2-C-methyl-D-erythritol <=> 2-C-Methyl-D-erythritol 2,4-cyclodiphosphate + CMP (R05637, EC 4.6.1.12). Catalysed by 2-C-methyl-D-erythritol 2,4-cyclodiphosphate synthase: B1H20_19290.
Step 6: 2-C-Methyl-D-erythritol 2,4-cyclodiphosphate <=> 1-Hydroxy-2-methyl-2-butenyl 4-diphosphate. 2-C-Methyl-D-erythritol 2,4-cyclodiphosphate + 2 Reduced ferredoxin <=> 1-Hydroxy-2-methyl-2-butenyl 4-diphosphate + H2O + 2 Oxidized ferredoxin (R08689, EC 1.17.7.1). Catalysed by (E)-4-hydroxy-3-methylbut-2-enyl-diphosphate synthase: B1H20_26940. Alternatively: 1-Hydroxy-2-methyl-2-butenyl 4-diphosphate + H2O + Oxidized flavodoxin <=> 2-C-Methyl-D-erythritol 2,4-cyclodiphosphate + Reduced flavodoxin (R10859, EC 1.17.7.3). Catalysed by (E)-4-hydroxy-3-methylbut-2-enyl-diphosphate synthase: B1H20_26940.
Step 7: 1-Hydroxy-2-methyl-2-butenyl 4-diphosphate <=> Isopentenyl diphosphate. 1-Hydroxy-2-methyl-2-butenyl 4-diphosphate + 2 Reduced ferredoxin + 2 H+ <=> Isopentenyl diphosphate + 2 Oxidized ferredoxin + H2O (R05884, EC 1.17.7.4). Catalysed by 4-hydroxy-3-methylbut-2-en-1-yl diphosphate reductase: B1H20_23640.
Step 8: Isopentenyl diphosphate <=> Dimethylallyl diphosphate (R01123, EC 5.3.3.2). Catalysed by isopentenyl-diphosphate Delta-isomerase: B1H20_31520.

## Siroheme biosynthesis, glutamyl-tRNA => siroheme (module M00846, complete in this genome)
Step 1: L-Glutamyl-tRNA(Glu) <=> (S)-4-Amino-5-oxopentanoate. Reaction R04109 (B1H20_20085), as in step 2 of module M00121.
Step 2: (S)-4-Amino-5-oxopentanoate <=> 5-Aminolevulinate. Reaction R02272 (B1H20_02190, B1H20_13930), as in step 3 of module M00121.
Step 3: 5-Aminolevulinate <=> Porphobilinogen. Reaction R00036 (B1H20_20100), as in step 4 of module M00121.
Step 4: Porphobilinogen <=> Hydroxymethylbilane. Reaction R00084 (B1H20_16185, B1H20_20090), as in step 5 of module M00121.
Step 5: Hydroxymethylbilane <=> Uroporphyrinogen III. Reaction R03165 (B1H20_11920, B1H20_20095), as in step 6 of module M00121.
Step 6: Uroporphyrinogen III <=> Precorrin 2. 2 S-Adenosyl-L-methionine + Uroporphyrinogen III <=> 2 S-Adenosyl-L-homocysteine + Precorrin 2 (R03194, EC 2.1.1.107). Catalysed by uroporphyrin-III C-methyltransferase / precorrin-2 dehydrogenase / sirohydrochlorin ferrochelatase: B1H20_04705; uroporphyrinogen III methyltransferase / synthase: B1H20_20095.
Step 7: Precorrin 2 <=> Sirohydrochlorin. Precorrin 2 + NAD+ <=> Sirohydrochlorin + NADH + H+ (R03947, EC 1.3.1.76). Catalysed by uroporphyrin-III C-methyltransferase / precorrin-2 dehydrogenase / sirohydrochlorin ferrochelatase: B1H20_04705.
Step 8: Sirohydrochlorin <=> Siroheme. Siroheme + 2 H+ <=> Fe2+ + Sirohydrochlorin (R02864, EC 4.99.1.4). Catalysed by uroporphyrin-III C-methyltransferase / precorrin-2 dehydrogenase / sirohydrochlorin ferrochelatase: B1H20_04705.

## Threonine biosynthesis, aspartate => homoserine => threonine (module M00018, complete in this genome)
Step 1: L-Aspartate <=> 4-Phospho-L-aspartate. ATP + L-Aspartate <=> ADP + 4-Phospho-L-aspartate (R00480, EC 2.7.2.4). Catalysed by aspartate kinase: B1H20_15355.
Step 2: 4-Phospho-L-aspartate <=> L-Aspartate 4-semialdehyde. L-Aspartate 4-semialdehyde + Orthophosphate + NADP+ <=> 4-Phospho-L-aspartate + NADPH + H+ (R02291, EC 1.2.1.11). Catalysed by aspartate-semialdehyde dehydrogenase: B1H20_10270, B1H20_15350.
Step 3: L-Aspartate 4-semialdehyde <=> L-Homoserine. L-Homoserine + NAD+ <=> L-Aspartate 4-semialdehyde + NADH + H+ (R01773, EC 1.1.1.3). Catalysed by homoserine dehydrogenase: B1H20_25135. Alternatively: L-Homoserine + NADP+ <=> L-Aspartate 4-semialdehyde + NADPH + H+ (R01775, EC 1.1.1.3). Catalysed by homoserine dehydrogenase: B1H20_25135.
Step 4: L-Homoserine <=> O-Phospho-L-homoserine. ATP + L-Homoserine <=> ADP + O-Phospho-L-homoserine (R01771, EC 2.7.1.39). Catalysed by homoserine kinase: B1H20_25145.
Step 5: O-Phospho-L-homoserine <=> L-Threonine. O-Phospho-L-homoserine + H2O <=> L-Threonine + Orthophosphate (R01466, EC 4.2.3.1). Catalysed by threonine synthase: B1H20_14780, B1H20_17970, B1H20_23735, B1H20_25140.

## Lycopene biosynthesis, geranylgeranyl-PP => lycopene (module M00097, complete in this genome)
Step 1: Geranylgeranyl diphosphate <=> Prephytoene diphosphate. 2 Geranylgeranyl diphosphate <=> Diphosphate + Prephytoene diphosphate (R02065, EC 2.5.1.32). Catalysed by 15-cis-phytoene synthase: B1H20_04210, B1H20_31585.
Step 2: Prephytoene diphosphate <=> 15-cis-Phytoene. Prephytoene diphosphate <=> Diphosphate + 15-cis-Phytoene (R04218, EC 2.5.1.32). Catalysed by 15-cis-phytoene synthase: B1H20_04210, B1H20_31585.
Step 3: 15-cis-Phytoene <=> 15,9'-dicis-Phytofluene. Reaction R09653. No gene is listed for this step.
Step 4: 15,9'-dicis-Phytofluene <=> 9,15,9'-tricis-zeta-Carotene. Reaction R09654. No gene is listed for this step.
Step 5: 9,15,9'-tricis-zeta-Carotene <=> 9,9'-dicis-zeta-Carotene. Reaction R09655. No gene is listed for this step.
Step 6: 9,9'-dicis-zeta-Carotene <=> 7,9,9'-tricis-Neurosporene. Reaction R09656. No gene is listed for this step.
Step 7: 7,9,9'-tricis-Neurosporene <=> 7,9,7',9'-tetracis-Lycopene. Reaction R09658. No gene is listed for this step.
Step 8: 7,9,7',9'-tetracis-Lycopene <=> Lycopene. Reaction R07512. No gene is listed for this step.
Step 9: From the product of step 2: 15-cis-Phytoene <=> all-trans-Phytofluene. 15-cis-Phytoene + Acceptor <=> all-trans-Phytofluene + Reduced acceptor (R09692, EC 1.3.99.28, 1.3.99.29, 1.3.99.31). Catalysed by phytoene desaturase: B1H20_04215.
Step 10: all-trans-Phytofluene <=> all-trans-zeta-Carotene. all-trans-Phytofluene + Acceptor <=> all-trans-zeta-Carotene + Reduced acceptor (R04787, EC 1.3.99.28, 1.3.99.29, 1.3.99.31). Catalysed by phytoene desaturase: B1H20_04215.
Step 11: all-trans-zeta-Carotene <=> all-trans-Neurosporene. all-trans-zeta-Carotene + Reduced acceptor + Oxygen <=> all-trans-Neurosporene + 2 H2O + Acceptor (R04798, EC 1.3.99.26, 1.3.99.28, 1.3.99.31). Catalysed by phytoene desaturase: B1H20_04215.
Step 12: all-trans-Neurosporene <=> Lycopene. all-trans-Neurosporene + Reduced acceptor + Oxygen <=> Lycopene + Acceptor + 2 H2O (R04800, EC 1.3.99.26, 1.3.99.31). Catalysed by phytoene desaturase: B1H20_04215.

## Ornithine-ammonia cycle (module M00978, complete in this genome)
Step 1: Ammonia <=> L-Glutamine. ATP + L-Glutamate + Ammonia <=> ADP + Orthophosphate + L-Glutamine (R00253, EC 6.3.1.2). Catalysed by glutamine synthetase: B1H20_02345, B1H20_07850, B1H20_07910, B1H20_08115.
Step 2: L-Glutamine <=> Carbamoyl phosphate. 2 ATP + L-Glutamine + HCO3- + H2O <=> 2 ADP + Orthophosphate + L-Glutamate + Carbamoyl phosphate (R00575, EC 6.3.5.5). Catalysed by carbamoyl-phosphate synthase large subunit: carB (B1H20_04325); carbamoyl-phosphate synthase small subunit: B1H20_04330.
Step 3: Carbamoyl phosphate <=> L-Citrulline. Carbamoyl phosphate + L-Ornithine <=> Orthophosphate + L-Citrulline (R01398, EC 2.1.3.3). Catalysed by ornithine carbamoyltransferase: B1H20_28070.
Step 4: L-Citrulline <=> N-(L-Arginino)succinate. ATP + L-Citrulline + L-Aspartate <=> AMP + Diphosphate + N-(L-Arginino)succinate (R01954, EC 6.3.4.5). Catalysed by argininosuccinate synthase: B1H20_04795.
Step 5: N-(L-Arginino)succinate <=> L-Arginine. N-(L-Arginino)succinate <=> Fumarate + L-Arginine (R01086, EC 4.3.2.1). Catalysed by argininosuccinate lyase: B1H20_04790.
Step 6: L-Arginine <=> CO2 + Ammonia. L-Arginine + 2 H2O <=> L-Ornithine + CO2 + 2 Ammonia (R13308, EC 3.5.3.27). Catalysed by arginine dihydrolase: B1H20_08265, B1H20_32650.

## Glyoxylate cycle (module M00012, complete in this genome)
Step 1: Acetyl-CoA + Oxaloacetate <=> Citrate. Citrate + CoA <=> Acetyl-CoA + H2O + Oxaloacetate (R00351, EC 2.3.3.1, 2.3.3.5). Catalysed by citrate synthase: B1H20_10680, B1H20_20510, B1H20_27570, B1H20_27575; 2-methylcitrate synthase: B1H20_03600.
Step 2: Citrate <=> cis-Aconitate. Citrate <=> cis-Aconitate + H2O (R01325, EC 4.2.1.3). Catalysed by aconitate hydratase A / 2-methylisocitrate dehydratase: B1H20_28420.
Step 3: cis-Aconitate <=> Isocitrate. Isocitrate <=> cis-Aconitate + H2O (R01900, EC 4.2.1.3). Catalysed by aconitate hydratase A / 2-methylisocitrate dehydratase: B1H20_28420.
Step 4: Isocitrate <=> Glyoxylate. Isocitrate <=> Succinate + Glyoxylate (R00479, EC 4.1.3.1). Catalysed by isocitrate/methylisocitrate lyase: B1H20_00980.
Step 5: Acetyl-CoA + Glyoxylate => (S)-Malate. Reaction R00472 or R00473 then R10612. No gene is listed for this step.
Step 6: (S)-Malate <=> Oxaloacetate. (S)-Malate + NAD+ <=> Oxaloacetate + NADH + H+ (R00342, EC 1.1.1.37). Catalysed by malate dehydrogenase: B1H20_22380.

## Leucine biosynthesis, 2-oxoisovalerate => 2-oxoisocaproate (module M00432, complete in this genome)
Step 1: 3-Methyl-2-oxobutanoic acid + Acetyl-CoA <=> alpha-Isopropylmalate. alpha-Isopropylmalate + CoA <=> Acetyl-CoA + 3-Methyl-2-oxobutanoic acid + H2O (R01213, EC 2.3.3.13). Catalysed by 2-isopropylmalate synthase: B1H20_09720, B1H20_26130.
Step 2: alpha-Isopropylmalate <=> (2R,3S)-3-Isopropylmalate. alpha-Isopropylmalate <=> 2-Isopropylmaleate + H2O (R03968, EC 4.2.1.33). Catalysed by 3-isopropylmalate/(R)-2-methylmalate dehydratase large subunit: B1H20_26415; 3-isopropylmalate/(R)-2-methylmalate dehydratase small subunit: B1H20_26420. Then: (2R,3S)-3-Isopropylmalate <=> 2-Isopropylmaleate + H2O (R04001, EC 4.2.1.33). Catalysed by 3-isopropylmalate/(R)-2-methylmalate dehydratase large subunit: B1H20_26415; 3-isopropylmalate/(R)-2-methylmalate dehydratase small subunit: B1H20_26420.
Step 3: (2R,3S)-3-Isopropylmalate => 4-Methyl-2-oxopentanoate. (2R,3S)-3-Isopropylmalate + NAD+ <=> (2S)-2-Isopropyl-3-oxosuccinate + NADH + H+ (R04426, EC 1.1.1.85). Catalysed by 3-isopropylmalate dehydrogenase: B1H20_26105. Then: 4-Methyl-2-oxopentanoate + CO2 <=> (2S)-2-Isopropyl-3-oxosuccinate (R01652). Non-enzymatic.

## C10-C20 isoprenoid biosynthesis, bacteria (module M00364, complete in this genome)
Step 1: Dimethylallyl diphosphate + Isopentenyl diphosphate <=> Geranyl diphosphate. Dimethylallyl diphosphate + Isopentenyl diphosphate <=> Diphosphate + Geranyl diphosphate (R01658, EC 2.5.1.1). Catalysed by geranylgeranyl diphosphate synthase, type I: B1H20_04220, B1H20_24625, B1H20_31595, B1H20_33010.
Step 2: Geranyl diphosphate + Isopentenyl diphosphate <=> trans,trans-Farnesyl diphosphate. Geranyl diphosphate + Isopentenyl diphosphate <=> Diphosphate + trans,trans-Farnesyl diphosphate (R02003, EC 2.5.1.10). Catalysed by geranylgeranyl diphosphate synthase, type I: B1H20_04220, B1H20_24625, B1H20_31595, B1H20_33010.
Step 3: trans,trans-Farnesyl diphosphate + Isopentenyl diphosphate <=> Geranylgeranyl diphosphate. trans,trans-Farnesyl diphosphate + Isopentenyl diphosphate <=> Diphosphate + Geranylgeranyl diphosphate (R02061, EC 2.5.1.29). Catalysed by geranylgeranyl diphosphate synthase, type I: B1H20_04220, B1H20_24625, B1H20_31595, B1H20_33010.

## Lysine biosynthesis, DAP aminotransferase pathway, aspartate => lysine (module M00527, partly present)
Step 1: L-Aspartate <=> 4-Phospho-L-aspartate. Reaction R00480 (B1H20_15355), as in step 1 of module M00018.
Step 2: 4-Phospho-L-aspartate <=> L-Aspartate 4-semialdehyde. Reaction R02291 (B1H20_10270, B1H20_15350), as in step 2 of module M00018.
Step 3: L-Aspartate 4-semialdehyde <=> (2S,4S)-4-Hydroxy-2,3,4,5-tetrahydrodipicolinate. L-Aspartate 4-semialdehyde + Pyruvate <=> (2S,4S)-4-Hydroxy-2,3,4,5-tetrahydrodipicolinate + H2O (R10147, EC 4.3.3.7). Catalysed by 4-hydroxy-tetrahydrodipicolinate synthase: B1H20_06420, B1H20_27165.
Step 4: (2S,4S)-4-Hydroxy-2,3,4,5-tetrahydrodipicolinate <=> 2,3,4,5-Tetrahydrodipicolinate. 2,3,4,5-Tetrahydrodipicolinate + NAD+ + H2O <=> (2S,4S)-4-Hydroxy-2,3,4,5-tetrahydrodipicolinate + NADH + H+ (R04198, EC 1.17.1.8). Catalysed by 4-hydroxy-tetrahydrodipicolinate reductase: B1H20_27140. Alternatively: 2,3,4,5-Tetrahydrodipicolinate + NADP+ + H2O <=> (2S,4S)-4-Hydroxy-2,3,4,5-tetrahydrodipicolinate + NADPH + H+ (R04199, EC 1.17.1.8). Catalysed by 4-hydroxy-tetrahydrodipicolinate reductase: B1H20_27140.
Step 5: 2,3,4,5-Tetrahydrodipicolinate <=> LL-2,6-Diaminoheptanedioate. Reaction R07613. No gene is listed for this step.
Step 6: LL-2,6-Diaminoheptanedioate <=> meso-2,6-Diaminoheptanedioate (R02735, EC 5.1.1.7). Catalysed by diaminopimelate epimerase: B1H20_27395.
Step 7: meso-2,6-Diaminoheptanedioate <=> L-Lysine. meso-2,6-Diaminoheptanedioate <=> L-Lysine + CO2 (R00451, EC 4.1.1.20). Catalysed by diaminopimelate decarboxylase: B1H20_22535, B1H20_25130, B1H20_32230.

## Shikimate pathway, phosphoenolpyruvate + erythrose-4P => chorismate (module M00022, partly present)
Step 1: Phosphoenolpyruvate + D-Erythrose 4-phosphate <=> 2-Dehydro-3-deoxy-D-arabino-heptonate 7-phosphate. Phosphoenolpyruvate + D-Erythrose 4-phosphate + H2O <=> 2-Dehydro-3-deoxy-D-arabino-heptonate 7-phosphate + Orthophosphate (R01826, EC 2.5.1.54). Catalysed by 3-deoxy-7-phosphoheptulonate synthase: B1H20_07490.
Step 2: 2-Dehydro-3-deoxy-D-arabino-heptonate 7-phosphate <=> 3-Dehydroquinate. 2-Dehydro-3-deoxy-D-arabino-heptonate 7-phosphate <=> 3-Dehydroquinate + Orthophosphate (R03083, EC 4.2.3.4). Catalysed by shikimate kinase / 3-dehydroquinate synthase: B1H20_04385.
Step 3: 3-Dehydroquinate <=> 3-Dehydroshikimate. 3-Dehydroquinate <=> 3-Dehydroshikimate + H2O (R03084, EC 4.2.1.10). Catalysed by 3-dehydroquinate dehydratase II: B1H20_04380.
Step 4: 3-Dehydroshikimate <=> Shikimate. Reaction R02413. No gene is listed for this step.
Step 5: Shikimate <=> Shikimate 3-phosphate. ATP + Shikimate <=> ADP + Shikimate 3-phosphate (R02412, EC 2.7.1.71). Catalysed by shikimate kinase / 3-dehydroquinate synthase: B1H20_04385.
Step 6: Shikimate 3-phosphate <=> 5-O-(1-Carboxyvinyl)-3-phosphoshikimate. Phosphoenolpyruvate + Shikimate 3-phosphate <=> Orthophosphate + 5-O-(1-Carboxyvinyl)-3-phosphoshikimate (R03460, EC 2.5.1.19). Catalysed by 3-phosphoshikimate 1-carboxyvinyltransferase: B1H20_24455, B1H20_26925.
Step 7: 5-O-(1-Carboxyvinyl)-3-phosphoshikimate <=> Chorismate. 5-O-(1-Carboxyvinyl)-3-phosphoshikimate <=> Chorismate + Orthophosphate (R01714, EC 4.2.3.5). Catalysed by chorismate synthase: B1H20_04390.

## Tryptophan biosynthesis, chorismate => tryptophan (module M00023, partly present)
Step 1: Chorismate <=> Anthranilate. Chorismate + Ammonia <=> Anthranilate + Pyruvate + H2O (R00985, EC 4.1.3.27). Catalysed by anthranilate synthase component I: B1H20_07105. Alternatively: Chorismate + L-Glutamine <=> Anthranilate + Pyruvate + L-Glutamate (R00986, EC 4.1.3.27). Catalysed by anthranilate synthase component I: B1H20_07105.
Step 2: Anthranilate <=> N-(5-Phospho-D-ribosyl)anthranilate. N-(5-Phospho-D-ribosyl)anthranilate + Diphosphate <=> Anthranilate + 5-Phospho-alpha-D-ribose 1-diphosphate (R01073, EC 2.4.2.18). Catalysed by anthranilate phosphoribosyltransferase: B1H20_02180, B1H20_07615.
Step 3: N-(5-Phospho-D-ribosyl)anthranilate <=> 1-(2-Carboxyphenylamino)-1-deoxy-D-ribulose 5-phosphate (R03509, EC 5.3.1.24). Catalysed by phosphoribosyl isomerase A: B1H20_07140.
Step 4: 1-(2-Carboxyphenylamino)-1-deoxy-D-ribulose 5-phosphate <=> Indoleglycerol phosphate. 1-(2-Carboxyphenylamino)-1-deoxy-D-ribulose 5-phosphate <=> Indoleglycerol phosphate + CO2 + H2O (R03508, EC 4.1.1.48). Catalysed by indole-3-glycerol phosphate synthase: B1H20_07085.
Step 5: Indoleglycerol phosphate <=> L-Tryptophan. L-Serine + Indoleglycerol phosphate <=> L-Tryptophan + D-Glyceraldehyde 3-phosphate + H2O (R02722, EC 4.2.1.20). Catalysed by tryptophan synthase alpha chain: B1H20_07070; tryptophan synthase beta chain: B1H20_07075.

## Pantothenate biosynthesis, valine/L-aspartate => pantothenate (module M00119, partly present)
Step 1: L-Valine <=> 3-Methyl-2-oxobutanoic acid. Reaction R01214 (B1H20_04645, B1H20_26110), as in step 5 of module M00019.
Step 2: 3-Methyl-2-oxobutanoic acid <=> 2-Dehydropantoate. 5,10-Methylenetetrahydrofolate + 3-Methyl-2-oxobutanoic acid + H2O <=> Tetrahydrofolate + 2-Dehydropantoate (R01226, EC 2.1.2.11). Catalysed by 3-methyl-2-oxobutanoate hydroxymethyltransferase: B1H20_08160.
Step 3: 2-Dehydropantoate <=> (R)-Pantoate. Reaction R02472. No gene is listed for this step.
Step 4: New starting compound: L-Aspartate <=> beta-Alanine. L-Aspartate <=> beta-Alanine + CO2 (R00489, EC 4.1.1.11, 4.1.1.15). Catalysed by aspartate 1-decarboxylase: B1H20_27785, B1H20_32215; glutamate decarboxylase: B1H20_19655.
Step 5: (R)-Pantoate + beta-Alanine <=> Pantothenate. ATP + (R)-Pantoate + beta-Alanine <=> AMP + Diphosphate + Pantothenate (R02473, EC 6.3.2.1). Catalysed by pantoate--beta-alanine ligase: B1H20_19825.

## Trehalose biosynthesis, D-glucose-1P => trehalose (module M00565, partly present)
Step 1: D-Glucose 1-phosphate <=> ADP-glucose. Reaction R00948. No gene is listed for this step.
Step 2: ADP-glucose <=> Amylose. Reaction R02421. No gene is listed for this step.
Step 3: Amylose <=> Starch (R02110, EC 2.4.1.18). Catalysed by 1,4-alpha-glucan branching enzyme: B1H20_25555.
Step 4: Starch <=> Maltodextrin. Starch + n H2O <=> (n+1) Maltodextrin (R11261, EC 3.2.1.68). Catalysed by isoamylase: B1H20_25645, B1H20_28890.
Step 5: Maltodextrin <=> 1-alpha-D-[(1->4)-alpha-D-Glucosyl](n-1)-alpha-D-glucopyranoside (R01824, EC 5.4.99.15). Catalysed by (1->4)-alpha-D-glucan 1-alpha-D-glucosylmutase: B1H20_28885.
Step 6: 1-alpha-D-[(1->4)-alpha-D-Glucosyl](n-1)-alpha-D-glucopyranoside <=> alpha,alpha-Trehalose. 1-alpha-D-[(1->4)-alpha-D-Glucosyl](n-1)-alpha-D-glucopyranoside + H2O <=> alpha,alpha-Trehalose + Maltodextrin (R11256, EC 3.2.1.141). Catalysed by maltooligosyltrehalose trehalohydrolase: B1H20_28855.

## dTDP-D-forosamine biosynthesis (module M00802, partly present)
Step 1: dTDP-4-oxo-6-deoxy-D-glucose <=> dTDP-3,4-dioxo-2,6-dideoxy-D-glucose. dTDP-4-oxo-6-deoxy-D-glucose <=> dTDP-3,4-dioxo-2,6-dideoxy-D-glucose + H2O (R05518, EC 4.2.1.159). Catalysed by dTDP-4-dehydro-6-deoxy-alpha-D-glucopyranose 2,3-dehydratase: B1H20_22670, B1H20_29860.
Step 2: dTDP-3,4-dioxo-2,6-dideoxy-D-glucose <=> dTDP-4-oxo-2,6-dideoxy-D-glucose. dTDP-3,4-dioxo-2,6-dideoxy-D-glucose + NADPH + H+ <=> dTDP-4-oxo-2,6-dideoxy-D-glucose + NADP+ (R05526, EC 1.1.1.384). Catalysed by dTDP-3,4-didehydro-2,6-dideoxy-alpha-D-glucose 3-reductase: B1H20_29855.
Step 3: dTDP-4-oxo-2,6-dideoxy-D-glucose <=> dTDP-4-oxo-2,3,6-trideoxy-D-glucose. dTDP-4-oxo-2,6-dideoxy-D-glucose + Reduced ferredoxin + H+ <=> dTDP-4-oxo-2,3,6-trideoxy-D-glucose + H2O + Oxidized ferredoxin (R08930, EC 4.2.1.164). Catalysed by dTDP-4-dehydro-2,6-dideoxy-D-glucose 3-dehydratase: B1H20_29870.
Step 4: dTDP-4-oxo-2,3,6-trideoxy-D-glucose <=> dTDP-4-amino-2,3,4,6-tetradeoxy-D-glucose. Reaction R08931. No gene is listed for this step.
Step 5: dTDP-4-amino-2,3,4,6-tetradeoxy-D-glucose <=> dTDP-D-forosamine. dTDP-4-amino-2,3,4,6-tetradeoxy-D-glucose + 2 S-Adenosyl-L-methionine <=> dTDP-D-forosamine + 2 S-Adenosyl-L-homocysteine (R08932, EC 2.1.1.324). Catalysed by dTDP-4-amino-2,3,4,6-tetradeoxy-D-glucose N,N-dimethyltransferase: B1H20_29845.

## Phenylalanine biosynthesis, chorismate => phenylpyruvate => phenylalanine (module M00024, partly present)
Step 1: Chorismate <=> Prephenate (R01715, EC 5.4.99.5). Catalysed by chorismate mutase: B1H20_06895; chorismate mutase: B1H20_22200; chorismate mutase: B1H20_05810.
Step 2: Prephenate <=> Phenylpyruvate. Prephenate <=> Phenylpyruvate + H2O + CO2 (R01373, EC 4.2.1.51). Catalysed by prephenate dehydratase: B1H20_17505.
Step 3: Phenylpyruvate <=> L-Phenylalanine. L-Phenylalanine + 2-Oxoglutarate <=> Phenylpyruvate + L-Glutamate (R00694, EC 2.6.1.1, 2.6.1.9). Catalysed by aspartate aminotransferase: B1H20_21535; histidinol-phosphate aminotransferase: B1H20_06290, B1H20_07155, B1H20_17415.

## dTDP-L-oleandrose biosynthesis (module M00799, partly present)
Step 1: dTDP-4-oxo-6-deoxy-D-glucose <=> dTDP-3,4-dioxo-2,6-dideoxy-D-glucose. Reaction R05518 (B1H20_22670, B1H20_29860), as in step 1 of module M00802.
Step 2: dTDP-3,4-dioxo-2,6-dideoxy-D-glucose <=> dTDP-4-oxo-2,6-dideoxy-D-allose. dTDP-3,4-dioxo-2,6-dideoxy-D-glucose + NADPH + H+ <=> dTDP-4-oxo-2,6-dideoxy-D-allose + NADP+ (R11051, EC 1.1.1.-). Catalysed by NDP-hexose C3-ketoreductase / dTDP-4-oxo-2-deoxy-alpha-D-pentos-2-ene 2,3-reductase: B1H20_22655.
Step 3: dTDP-4-oxo-2,6-dideoxy-D-allose <=> dTDP-4-oxo-2,6-dideoxy-L-mannose. Reaction R06433. No gene is listed for this step.
Step 4: dTDP-4-oxo-2,6-dideoxy-L-mannose <=> dTDP-3-O-methyl-4-oxo-2,6-dideoxy-L-mannose. S-Adenosyl-L-methionine + dTDP-4-oxo-2,6-dideoxy-L-mannose <=> S-Adenosyl-L-homocysteine + dTDP-3-O-methyl-4-oxo-2,6-dideoxy-L-mannose (R11041, EC 2.1.1.-). Catalysed by 3-O-methyltransferase: B1H20_22660.
Step 5: dTDP-3-O-methyl-4-oxo-2,6-dideoxy-L-mannose <=> dTDP-L-oleandrose. Reaction R11042. No gene is listed for this step.
